Tryptophan metabolism in Enterococcus faecalis (strain ATCC 700802 / V583)
Subsystem of Path2Models BMID000000141416, a genome-scale metabolic model of Enterococcus faecalis (strain ATCC 700802 / V583). It holds 5 reactions and 6 genes.
The model assigns no subsystems; reactions are grouped by the KEGG pathway of their KEGG reaction, so a group may be only a fragment of its pathway. Arrows are two-way because the pipeline did not curate directions.

1. R02670, EC 1.11.1.21, 1.11.1.6
   2 H(+) + 2 hydrogen peroxide + 2 superoxide + Cinnavalininate <-> 2 3-hydroxyanthranilate + 4 dioxygen  (intracellular)
   Genes: EF1597
   KEGG R02670

2. Indole-3-acetamide amidohydrolase, EC 3.5.1.4
   H2O + indole-3-acetamide <-> NH4(+) + indole-3-acetate  (intracellular)
   Genes: EF0737 or EF2983 or MetaCyc_GHI1_722_MONOMER
   KEGG R03096

3. (S)-3-Hydroxybutanoyl-CoA hydro-lyase, EC 4.2.1.-, 4.2.1.116, 4.2.1.17, 4.2.1.55
   H2O + crotonoyl-CoA(4-) <-> (S)-3-hydroxybutanoyl-CoA(4-)  (intracellular)
   KEGG R03026

4. L-Tryptophan:2-oxoglutarate aminotransferase, EC 2.6.1.27
   2-oxoglutarate + L-tryptophan zwitterion <-> 3-(indol-3-yl)pyruvate + L-glutamate  (intracellular)
   Genes: MetaCyc_GHI1_1684_MONOMER
   KEGG R00684

5. Indolelactate:NAD+ oxidoreductase, EC 1.1.1.110
   H(+) + NADH(2-) + 3-(indol-3-yl)pyruvate <-> 3-(indol-3-yl)lactate + NAD(+)  (intracellular)
   Genes: MetaCyc_GHI1_2334_MONOMER
   KEGG R01971